# Cardiolipin Biosynthesis CL(20:1(11Z)/18:2(9Z,12Z)/18:1(9Z)/18:1(9Z)) (SMP0079762, PW080778)

Organism: Bos taurus
Category: Metabolite Pathway / Metabolic
Propagated by homology from SMP0029564

## Description
Cardiolipin (CL) is an important component of the inner mitochondrial membrane where it constitutes about 20% of the total lipid composition. It is essential for the optimal function of numerous enzymes that are involved in mitochondrial energy metabolism. (Wikipedia) Cardiolipin biosynthesis occurs mainly in the mitochondria, but there also exists an alternative synthesis route for CDP-diacylglycerol that takes place in the endoplasmic reticulum. This second route may supplement this pathway. All membrane-localized enzymes are coloured dark green in the image. First, dihydroxyacetone phosphate (or glycerone phosphate) from glycolysis is used by the cytosolic enzyme glycerol-3-phosphate dehydrogenase [NAD(+)] to synthesize sn-glycerol 3-phosphate. Second, the mitochondrial outer membrane enzyme glycerol-3-phosphate acyltransferase esterifies an acyl-group to the sn-1 position of sn-glycerol 3-phosphate to form 1-acyl-sn-glycerol 3-phosphate (lysophosphatidic acid or LPA). Third, the enzyme 1-acyl-sn-glycerol-3-phosphate acyltransferase converts LPA into phosphatidic acid (PA or 1,2-diacyl-sn-glycerol 3-phosphate) by esterifying an acyl-group to the sn-2 position of the glycerol backbone. PA is then transferred to the inner mitochondrial membrane to continue cardiolipin synthesis. Fourth, magnesium-dependent phosphatidate cytidylyltransferase catalyzes the conversion of PA into CDP-diacylglycerol. Fifth, CDP-diacylglycerol--glycerol-3-phosphate 3-phosphatidyltransferase synthesizes phosphatidylglycerophosphate (PGP). Sixth, phosphatidylglycerophosphatase and protein-tyrosine phosphatase dephosphorylates PGP to form phosphatidylglycerol (PG). Last, cardiolipin synthase catalyzes the synthesis of cardiolipin by transferring a phosphatidyl group from a second CDP-diacylglycerol to PG. It requires a divalent metal cation cofactor.

## Reactions and transport
1. NADH + Dihydroxyacetone phosphate + Hydrogen Ion => NAD + Glycerol 3-phosphate; catalysed by Glycerol-3-phosphate dehydrogenase [NAD(+)], cytoplasmic (GPD1)
2. Gondoyl-CoA + Glycerol 3-phosphate => Coenzyme A + LPA(20:1(11Z)/0:0); catalysed by Dihydroxyacetone phosphate acyltransferase (GNPAT)
3. Linoleoyl-CoA + LPA(20:1(11Z)/0:0) => Coenzyme A + PA(20:1(11Z)/18:2(9Z,12Z)); catalysed by 1-acyl-sn-glycerol-3-phosphate acyltransferase delta (AGPAT4)
4. Transport: PA(20:1(11Z)/18:2(9Z,12Z)) [Mitochondrial Outer Membrane] => PA(20:1(11Z)/18:2(9Z,12Z)) [Mitochondrial Inner Membrane]
5. Cytidine triphosphate + PA(20:1(11Z)/18:2(9Z,12Z)) => CDP-DG(20:1(11Z)/18:2(9Z,12Z)) + Pyrophosphate; catalysed by Phosphatidate cytidylyltransferase 2 (CDS2); EC 2.7.7.41
6. CDP-DG(20:1(11Z)/18:2(9Z,12Z)) + Glycerol 3-phosphate => Cytidine monophosphate + PGP(20:1(11Z)/18:2(9Z,12Z)); catalysed by CDP-diacylglycerol--glycerol-3-phosphate 3-phosphatidyltransferase, mitochondrial (PGS1); EC 2.7.8.5
7. Water + PGP(20:1(11Z)/18:2(9Z,12Z)) => PG(20:1(11Z)/18:2(9Z,12Z)) + Phosphate; catalysed by Protein tyrosine phosphatase, mitochondrial 1 (PTPMT1)
8. CDP-DG(18:1(9Z)/18:1(9Z)) + PG(20:1(11Z)/18:2(9Z,12Z)) => Cytidine monophosphate + CL(20:1(11Z)/18:2(9Z,12Z)/18:1(9Z)/18:1(9Z)); catalysed by CRLS1 protein (CRLS1)

## Linked pathways
Glycolysis via Dihydroxyacetone phosphate

## Proteins
Glycerol-3-phosphate dehydrogenase [NAD(+)], cytoplasmic (GPD1, Q5EA88); Phosphatidate cytidylyltransferase 2 (CDS2, A0JNC1); Dihydroxyacetone phosphate acyltransferase (GNPAT, A4IF87); CDP-diacylglycerol--glycerol-3-phosphate 3-phosphatidyltransferase, mitochondrial (PGS1, Q2KJ28); CRLS1 protein (CRLS1, A5PJS7); Protein tyrosine phosphatase, mitochondrial 1 (PTPMT1, Q2NKZ7); 1-acyl-sn-glycerol-3-phosphate acyltransferase delta (AGPAT4, Q5E9R2)

## Metabolites
CDP-DG(18:1(9Z)/18:1(9Z)); CDP-DG(20:1(11Z)/18:2(9Z,12Z)); CL(20:1(11Z)/18:2(9Z,12Z)/18:1(9Z)/18:1(9Z)); Coenzyme A; Cytidine monophosphate; Cytidine triphosphate; Dihydroxyacetone phosphate; Glycerol 3-phosphate; Gondoyl-CoA; Hydrogen Ion; LPA(20:1(11Z)/0:0); Linoleoyl-CoA; NAD; NADH; PA(20:1(11Z)/18:2(9Z,12Z)); PG(20:1(11Z)/18:2(9Z,12Z)); PGP(20:1(11Z)/18:2(9Z,12Z)); Phosphate; Pyrophosphate; Water

## References
PMID 22409430, PMID 16305752, PMID 19393038